A KEGG organism pathway
Organism: Pseudomonas brassicacearum DF41 (Prokaryotes > Bacteria > other Gammaproteobacteria > Pseudomonas)
Projected from a reference pathway through KEGG orthologs, so not all of it need apply to this organism.

[Reactions]
UDP-N-acetyl-alpha-D-glucosamine => UDP-N-acetyl-3-(1-carboxyvinyl)-D-glucosamine. Phosphoenolpyruvate + UDP-N-acetyl-alpha-D-glucosamine <=> UDP-N-acetyl-3-(1-carboxyvinyl)-D-glucosamine + Orthophosphate (R00660, EC 2.5.1.7). Catalysed by UDP-N-acetylglucosamine 1-carboxyvinyltransferase: CD58_04665.
UDP-N-acetyl-3-(1-carboxyvinyl)-D-glucosamine => UDP-N-acetylmuramate. UDP-N-acetylmuramate + NAD+ <=> UDP-N-acetyl-3-(1-carboxyvinyl)-D-glucosamine + NADH + H+ (R03191, EC 1.3.1.98). Catalysed by UDP-N-acetylmuramate dehydrogenase: CD58_21455.
UDP-N-acetylmuramate => UDP-N-acetylmuramoyl-L-alanine. ATP + UDP-N-acetylmuramate + L-Alanine <=> ADP + Orthophosphate + UDP-N-acetylmuramoyl-L-alanine (R03193, EC 6.3.2.8). Catalysed by UDP-N-acetylmuramate--alanine ligase: murC (CD58_24460).
UDP-N-acetylmuramoyl-L-alanine => UDP-N-acetylmuramoyl-L-alanyl-D-glutamate. ATP + UDP-N-acetylmuramoyl-L-alanine + D-Glutamate <=> ADP + Orthophosphate + UDP-N-acetylmuramoyl-L-alanyl-D-glutamate (R02783, EC 6.3.2.9). Catalysed by UDP-N-acetylmuramoylalanine--D-glutamate ligase: murD (CD58_24475).
UDP-N-acetylmuramoyl-L-alanyl-gamma-D-glutamyl-L-lysine + D-Alanyl-D-alanine => UDPMurNAc(oyl-L-Ala-D-gamma-Glu-L-Lys-D-Ala-D-Ala). ATP + UDP-N-acetylmuramoyl-L-alanyl-gamma-D-glutamyl-L-lysine + D-Alanyl-D-alanine <=> ADP + Orthophosphate + UDPMurNAc(oyl-L-Ala-D-gamma-Glu-L-Lys-D-Ala-D-Ala) (R04573, EC 6.3.2.10). Catalysed by UDP-N-acetylmuramoyl-tripeptide--D-alanyl-D-alanine ligase: CD58_24485.
UDPMurNAc(oyl-L-Ala-D-gamma-Glu-L-Lys-D-Ala-D-Ala) + di-trans,poly-cis-Undecaprenyl phosphate => MurAc(oyl-L-Ala-D-gamma-Glu-L-Lys-D-Ala-D-Ala)-diphospho-undecaprenol. UDPMurNAc(oyl-L-Ala-D-gamma-Glu-L-Lys-D-Ala-D-Ala) + di-trans,poly-cis-Undecaprenyl phosphate <=> UMP + MurAc(oyl-L-Ala-D-gamma-Glu-L-Lys-D-Ala-D-Ala)-diphospho-undecaprenol (R05629, EC 2.7.8.13). Catalysed by phospho-N-acetylmuramoyl-pentapeptide-transferase: CD58_24480.
MurAc(oyl-L-Ala-D-gamma-Glu-L-Lys-D-Ala-D-Ala)-diphospho-undecaprenol => Undecaprenyl-diphospho-N-acetylmuramoyl-(N-acetylglucosamine)-L-alanyl-gamma-D-glutamyl-L-lysyl-D-alanyl-D-alanine. MurAc(oyl-L-Ala-D-gamma-Glu-L-Lys-D-Ala-D-Ala)-diphospho-undecaprenol + UDP-N-acetyl-alpha-D-glucosamine <=> Undecaprenyl-diphospho-N-acetylmuramoyl-(N-acetylglucosamine)-L-alanyl-gamma-D-glutamyl-L-lysyl-D-alanyl-D-alanine + UDP (R05662, EC 2.4.1.227). Catalysed by UDP-N-acetylglucosamine--N-acetylmuramyl-(pentapeptide) pyrophosphoryl-undecaprenol N-acetylglucosamine transferase: murG (CD58_24465).
UDP-N-acetylmuramoyl-L-alanyl-D-glutamate => UDP-N-acetylmuramoyl-L-alanyl-gamma-D-glutamyl-meso-2,6-diaminopimelate. ATP + UDP-N-acetylmuramoyl-L-alanyl-D-glutamate + meso-2,6-Diaminoheptanedioate <=> ADP + Orthophosphate + UDP-N-acetylmuramoyl-L-alanyl-gamma-D-glutamyl-meso-2,6-diaminopimelate (R02788, EC 6.3.2.13). Catalysed by UDP-N-acetylmuramoyl-L-alanyl-D-glutamate--2,6-diaminopimelate ligase: CD58_24490.
UDP-N-acetylmuramoyl-L-alanyl-gamma-D-glutamyl-meso-2,6-diaminopimelate + D-Alanyl-D-alanine => UDP-N-acetylmuramoyl-L-alanyl-D-glutamyl-6-carboxy-L-lysyl-D-alanyl-D-alanine. ATP + UDP-N-acetylmuramoyl-L-alanyl-gamma-D-glutamyl-meso-2,6-diaminopimelate + D-Alanyl-D-alanine <=> ADP + Orthophosphate + UDP-N-acetylmuramoyl-L-alanyl-D-glutamyl-6-carboxy-L-lysyl-D-alanyl-D-alanine (R04617, EC 6.3.2.10). Catalysed by UDP-N-acetylmuramoyl-tripeptide--D-alanyl-D-alanine ligase: CD58_24485.
UDP-N-acetylmuramoyl-L-alanyl-D-glutamyl-6-carboxy-L-lysyl-D-alanyl-D-alanine + di-trans,poly-cis-Undecaprenyl phosphate => Undecaprenyl-diphospho-N-acetylmuramoyl-L-alanyl-D-glutamyl-meso-2,6-diaminopimeloyl-D-alanyl-D-alanine. UDP-N-acetylmuramoyl-L-alanyl-D-glutamyl-6-carboxy-L-lysyl-D-alanyl-D-alanine + di-trans,poly-cis-Undecaprenyl phosphate <=> UMP + Undecaprenyl-diphospho-N-acetylmuramoyl-L-alanyl-D-glutamyl-meso-2,6-diaminopimeloyl-D-alanyl-D-alanine (R05630, EC 2.7.8.13). Catalysed by phospho-N-acetylmuramoyl-pentapeptide-transferase: CD58_24480.
Undecaprenyl-diphospho-N-acetylmuramoyl-L-alanyl-D-glutamyl-meso-2,6-diaminopimeloyl-D-alanyl-D-alanine => Undecaprenyl-diphospho-N-acetylmuramoyl-(N-acetylglucosamine)-L-alanyl-D-glutamyl-meso-2,6-diaminopimeloyl-D-alanyl-D-alanine. Undecaprenyl-diphospho-N-acetylmuramoyl-L-alanyl-D-glutamyl-meso-2,6-diaminopimeloyl-D-alanyl-D-alanine + UDP-N-acetyl-alpha-D-glucosamine <=> Undecaprenyl-diphospho-N-acetylmuramoyl-(N-acetylglucosamine)-L-alanyl-D-glutamyl-meso-2,6-diaminopimeloyl-D-alanyl-D-alanine + UDP (R05032, EC 2.4.1.227). Catalysed by UDP-N-acetylglucosamine--N-acetylmuramyl-(pentapeptide) pyrophosphoryl-undecaprenol N-acetylglucosamine transferase: murG.
UDP-N-acetyl-3-(1-carboxyvinyl)-D-glucosamine => UDP-N-acetylmuramate. UDP-N-acetylmuramate + NADP+ <=> UDP-N-acetyl-3-(1-carboxyvinyl)-D-glucosamine + NADPH + H+ (R03192, EC 1.3.1.98). Catalysed by UDP-N-acetylmuramate dehydrogenase: CD58_21455.
D-Alanine <=> D-Alanyl-D-alanine. ATP + 2 D-Alanine <=> ADP + Orthophosphate + D-Alanyl-D-alanine (R01150, EC 6.3.2.4). Catalysed by D-alanine-D-alanine ligase: CD58_24455.
trans,trans-Farnesyl diphosphate => di-trans,poly-cis-Undecaprenyl diphosphate. trans,trans-Farnesyl diphosphate + 8 Isopentenyl diphosphate <=> di-trans,poly-cis-Undecaprenyl diphosphate + 8 Diphosphate (R06447, EC 2.5.1.31). Catalysed by undecaprenyl diphosphate synthase: CD58_06070.
di-trans,poly-cis-Undecaprenyl diphosphate => di-trans,poly-cis-Undecaprenyl phosphate. di-trans,poly-cis-Undecaprenyl diphosphate + H2O <=> di-trans,poly-cis-Undecaprenyl phosphate + Orthophosphate (R05627, EC 3.6.1.27). Catalysed by undecaprenyl-diphosphatase: CD58_13600.

[Other genes on the map]
mtgA (CD58_28010): peptidoglycan transglycosylase [K03814; EC 2.4.99.28]
CD58_02090: peptidase [K05366; EC 2.4.99.28, 3.4.16.4]
CD58_25115: penicillin-binding protein [K05365; EC 2.4.99.28, 3.4.16.4]
CD58_24470: cell division protein FtsW [K03588; EC 2.4.99.28]
CD58_25980: rod shape-determining protein RodA [K05837; EC 2.4.99.28]
CD58_25985: penicillin-binding protein 2 [K05515; EC 3.4.16.4]
CD58_24495: cell division protein [K03587; EC 3.4.16.4]
CD58_25965: D-alanyl-D-alanine carboxypeptidase [K07258; EC 3.4.16.4]
CD58_09400: D-alanyl-D-alanine carboxypeptidase [K07259; EC 3.4.16.4, 3.4.21.-]

Name of this pathway: Peptidoglycan biosynthesis - Pseudomonas brassicacearum DF41
KEGG pathway pbc00550
Class: Metabolism > Glycan biosynthesis and metabolism
